# Cardiolipin Biosynthesis CL(i-12:0/i-21:0/a-21:0/i-13:0) (SMP0054050, PW054958)

Organism: Homo sapiens
Category: Disease

## Description
Cardiolipin (CL) is an important component of the inner mitochondrial membrane where it constitutes about 20% of the total lipid composition. It is essential for the optimal function of numerous enzymes that are involved in mitochondrial energy metabolism. (Wikipedia) Cardiolipin biosynthesis occurs mainly in the mitochondria, but there also exists an alternative synthesis route for CDP-diacylglycerol that takes place in the endoplasmic reticulum. This second route may supplement this pathway. All membrane-localized enzymes are coloured dark green in the image. First, dihydroxyacetone phosphate (or glycerone phosphate) from glycolysis is used by the cytosolic enzyme glycerol-3-phosphate dehydrogenase [NAD(+)] to synthesize sn-glycerol 3-phosphate. Second, the mitochondrial outer membrane enzyme glycerol-3-phosphate acyltransferase esterifies an acyl-group to the sn-1 position of sn-glycerol 3-phosphate to form 1-acyl-sn-glycerol 3-phosphate (lysophosphatidic acid or LPA). Third, the enzyme 1-acyl-sn-glycerol-3-phosphate acyltransferase converts LPA into phosphatidic acid (PA or 1,2-diacyl-sn-glycerol 3-phosphate) by esterifying an acyl-group to the sn-2 position of the glycerol backbone. PA is then transferred to the inner mitochondrial membrane to continue cardiolipin synthesis. Fourth, magnesium-dependent phosphatidate cytidylyltransferase catalyzes the conversion of PA into CDP-diacylglycerol. Fifth, CDP-diacylglycerol--glycerol-3-phosphate 3-phosphatidyltransferase synthesizes phosphatidylglycerophosphate (PGP). Sixth, phosphatidylglycerophosphatase and protein-tyrosine phosphatase dephosphorylates PGP to form phosphatidylglycerol (PG). Last, cardiolipin synthase catalyzes the synthesis of cardiolipin by transferring a phosphatidyl group from a second CDP-diacylglycerol to PG. It requires a divalent metal cation cofactor. Newly synthesized cardiolipins undergo remodeling, a process carried out by the enzyme tafazzin. A mutated tafazzin gene disrupts this post-synthetic remodeling and causes Barth syndrome (BTHS), an X-linked human disease (PMID: 16973164). BTHS patients seem to lack acyl specificity and consequently, many potential cardiolipin species can exist (PMID: 16226238).

## Reactions and transport
1. NADH + Dihydroxyacetone phosphate + Hydrogen Ion => NAD + Glycerol 3-phosphate; catalyst: Glycerol-3-phosphate dehydrogenase [NAD(+)], cytoplasmic (GPD1)
2. Isododecanoyl-CoA + Glycerol 3-phosphate => Coenzyme A + LPA(i-12:0/0:0); catalyst: Glycerol-3-phosphate acyltransferase 1, mitochondrial (GPAM)
3. LPA(i-12:0/0:0) + Isoheneicosanoyl-CoA => Coenzyme A + PA(i-12:0/i-21:0); catalyst: 1-acyl-sn-glycerol-3-phosphate acyltransferase epsilon (AGPAT5)
4. Cytidine triphosphate + PA(i-12:0/i-21:0) => CDP-DG(i-12:0/i-21:0) + Pyrophosphate; catalyst: Phosphatidate cytidylyltransferase 2 (CDS2); EC 2.7.7.41
5. CDP-DG(i-12:0/i-21:0) + Glycerol 3-phosphate => Cytidine monophosphate + PGP(i-12:0/i-21:0); catalyst: CDP-diacylglycerol--glycerol-3-phosphate 3-phosphatidyltransferase, mitochondrial (PGS1); EC 2.7.8.5
6. Water + PGP(i-12:0/i-21:0) => Phosphate + PG(i-12:0/i-21:0); catalyst: Phosphatidylglycerophosphatase and protein-tyrosine phosphatase 1 (PTPMT1)
7. CDP-DG(a-21:0/i-13:0) + PG(i-12:0/i-21:0) => CL(i-12:0/i-21:0/a-21:0/i-13:0) + Cytidine monophosphate; catalyst: Cardiolipin synthase (CRLS1)

## Linked pathways
Glycolysis via Dihydroxyacetone phosphate

## Proteins
Phosphatidate cytidylyltransferase 2 (CDS2, O95674); Cardiolipin synthase (CRLS1, Q9UJA2); CDP-diacylglycerol--glycerol-3-phosphate 3-phosphatidyltransferase, mitochondrial (PGS1, Q32NB8); Glycerol-3-phosphate acyltransferase 1, mitochondrial (GPAM, Q9HCL2); Glycerol-3-phosphate dehydrogenase [NAD(+)], cytoplasmic (GPD1, P21695); Phosphatidylglycerophosphatase and protein-tyrosine phosphatase 1 (PTPMT1, Q8WUK0); 1-acyl-sn-glycerol-3-phosphate acyltransferase epsilon (AGPAT5, Q9NUQ2)

## Metabolites
CDP-DG(a-21:0/i-13:0); CDP-DG(i-12:0/i-21:0); CL(i-12:0/i-21:0/a-21:0/i-13:0); Coenzyme A; Cytidine monophosphate; Cytidine triphosphate; Dihydroxyacetone phosphate; Glycerol 3-phosphate; Hydrogen Ion; Isododecanoyl-CoA; Isoheneicosanoyl-CoA; LPA(i-12:0/0:0); NAD; NADH; PA(i-12:0/i-21:0); PG(i-12:0/i-21:0); PGP(i-12:0/i-21:0); Phosphate; Pyrophosphate; Water

## References
PMID 16678169, PMID 21173190, PMID 22409430, PMID 18238778, PMID 16460752, PMID 24549054, PMID 7772607, PMID 14702039, PMID 17974005